AGORA2 Escherichia coli 99 0713: ROS detoxification
Organism: Escherichia coli 99 0713
3 reactions and 11 genes.

1. Superoxide Dismutase, EC 1.15.1.1
   2 H+ + 2 superoxide → Hydrogen peroxide + O2  (cytosol)
   Genes: BE07_RS02330 or (WP_000007283.1 or BE07_RS13475) or BE07_RS13520 or WP_001297064.1 or WP_001296937.1

2. hydrogen peroxide reductase (thioredoxin), EC 1.11.1.7
   Hydrogen peroxide + Reduced thioredoxin → 2 H2O + Oxidized thioredoxin  (cytosol)
   Genes: BE07_RS03160

3. Hydrogen-Peroxide:Hydrogen-Peroxide Oxidoreductase Ec:1.11.1.6
   2 Hydrogen peroxide → 2 H2O + O2  (cytosol)
   Genes: (BE07_RS02140 or BE07_RS21580 or WP_000488340.1 or BE07_RS13100) or (BE07_RS02140 or BE07_RS21580 or WP_000488340.1 or BE07_RS13100)

Genes: BE07_RS02330, WP_000007283.1, BE07_RS13475, BE07_RS13520, WP_001297064.1, WP_001296937.1, BE07_RS03160, BE07_RS02140, BE07_RS21580, WP_000488340.1, BE07_RS13100